A KEGG organism pathway
Organism: Chlamydia trachomatis E/SW3 (Prokaryotes > Bacteria > Chlamydiota > Chlamydia)
The steps and any description are KEGG's general ones. This genome's genes are matched to them by orthology.

## Genes
- rpoB (ESW3_3171): DNA-directed RNA polymerase beta chain [K03043; EC 2.7.7.6]
- rpoC (ESW3_3161): DNA-directed RNA polymerase beta-prime chain [K03046; EC 2.7.7.6]
- rpoA (ESW3_5171): DNA-directed RNA polymerase alpha chain [K03040; EC 2.7.7.6]

The pathway described above: RNA polymerase - Chlamydia trachomatis E/SW3
KEGG pathway ces03020
Class: Genetic Information Processing > Transcription
